A KEGG organism pathway
Organism: Dokdonia sp. MED134 (Prokaryotes > Bacteria > Bacteroidota > Dokdonia)
Derived from the reference map by orthology, which does not show that the pathway is active here.

[Interactions and regulation (reference wiring, genes placed by orthology)]
MED134_13521 [MMAB] activates Cob(II)alamin by binding.
Cobamide coenzyme activates MED134_07726 [MUT]/MED134_07736 [MUT].
Cobamide coenzyme binds argK.
argK binds MED134_07726 [MUT]/MED134_07736 [MUT].

[Genes]
MED134_13521: ATP:corrinoid adenosyltransferase family protein [K00798; EC 2.5.1.17]
argK (MED134_13471): LAO/AO transport system kinase [K07588; EC 3.6.5.-]
MED134_07726: methylmalonyl-CoA mutase large subunit [K01847; EC 5.4.99.2]
MED134_07736: methylmalonyl-CoA mutase small subunit [K01847; EC 5.4.99.2]
MED134_00245: homocysteine S-methyltransferase [K00548; EC 2.1.1.13]
metH (MED134_00250): B12-dependent methionine synthase [K00548; EC 2.1.1.13]

The pathway described above: Cobalamin transport and metabolism - Dokdonia sp. MED134
KEGG pathway dok04980
Class: Organismal Systems > Digestive system
